# Histidine metabolism - Rhizobium etli bv. mimosae IE4771
KEGG pathway rei00340
Organism: Rhizobium etli bv. mimosae IE4771 (Prokaryotes > Bacteria > Alphaproteobacteria > Rhizobium)
Derived from the reference map by orthology, which does not show that the pathway is active here.
Class: Metabolism > Amino acid metabolism

[Histidine biosynthesis, PRPP => histidine (module M00026, complete in this genome)]
1) 5-Phospho-alpha-D-ribose 1-diphosphate <=> 1-(5-Phospho-D-ribosyl)-ATP. 1-(5-Phospho-D-ribosyl)-ATP + Diphosphate <=> ATP + 5-Phospho-alpha-D-ribose 1-diphosphate (R01071, EC 2.4.2.17). Catalysed by ATP phosphoribosyltransferase: hisG (IE4771_CH00858); ATP phosphoribosyltransferase regulatory subunit: hisZ (IE4771_CH00857).
2) 1-(5-Phospho-D-ribosyl)-ATP => Phosphoribosyl-AMP. 1-(5-Phospho-D-ribosyl)-ATP + H2O <=> Phosphoribosyl-AMP + Diphosphate (R04035, EC 3.6.1.31). Catalysed by phosphoribosyl-ATP pyrophosphohydrolase: hisE (IE4771_CH00041).
3) Phosphoribosyl-AMP => 5-(5-Phospho-D-ribosylaminoformimino)-1-(5-phosphoribosyl)-imidazole-4-carboxamide. Phosphoribosyl-AMP + H2O <=> 5-(5-Phospho-D-ribosylaminoformimino)-1-(5-phosphoribosyl)-imidazole-4-carboxamide (R04037, EC 3.5.4.19). Catalysed by phosphoribosyl-AMP cyclohydrolase: hisI (IE4771_CH02306).
4) 5-(5-Phospho-D-ribosylaminoformimino)-1-(5-phosphoribosyl)-imidazole-4-carboxamide <=> N-(5'-Phospho-D-1'-ribulosylformimino)-5-amino-1-(5''-phospho-D-ribosyl)-4-imidazolecarboxamide (R04640, EC 5.3.1.16). Catalysed by phosphoribosylformimino-5-aminoimidazole carboxamide ribotide isomerase: hisA (IE4771_CH00043).
5) N-(5'-Phospho-D-1'-ribulosylformimino)-5-amino-1-(5''-phospho-D-ribosyl)-4-imidazolecarboxamide => D-erythro-1-(Imidazol-4-yl)glycerol 3-phosphate. N-(5'-Phospho-D-1'-ribulosylformimino)-5-amino-1-(5''-phospho-D-ribosyl)-4-imidazolecarboxamide + L-Glutamine <=> D-erythro-1-(Imidazol-4-yl)glycerol 3-phosphate + 1-(5'-Phosphoribosyl)-5-amino-4-imidazolecarboxamide + L-Glutamate (R04558, EC 4.3.2.10). Catalysed by imidazole glycerol-phosphate synthase subunit HisF: hisF (IE4771_CH00042); imidazole glycerol-phosphate synthase subunit HisH: hisH (IE4771_CH00046).
6) D-erythro-1-(Imidazol-4-yl)glycerol 3-phosphate => 3-(Imidazol-4-yl)-2-oxopropyl phosphate. D-erythro-1-(Imidazol-4-yl)glycerol 3-phosphate <=> 3-(Imidazol-4-yl)-2-oxopropyl phosphate + H2O (R03457, EC 4.2.1.19). Catalysed by imidazoleglycerol-phosphate dehydratase: hisB (IE4771_CH00048).
7) 3-(Imidazol-4-yl)-2-oxopropyl phosphate <=> L-Histidinol phosphate. L-Histidinol phosphate + 2-Oxoglutarate <=> 3-(Imidazol-4-yl)-2-oxopropyl phosphate + L-Glutamate (R03243, EC 2.6.1.9). Catalysed by histidinol-phosphate aminotransferase: hisC-1 (IE4771_CH04126), hisC-2 (IE4771_CH04346), IE4771_CH01422, hisC-3 (IE4771_PB00174).
8) L-Histidinol phosphate => L-Histidinol. L-Histidinol phosphate + H2O <=> L-Histidinol + Orthophosphate (R03013, EC 3.1.3.15). Catalysed by histidinol-phosphatase: IE4771_CH03885.
9) L-Histidinol => L-Histidinal. L-Histidinol + NAD+ <=> L-Histidinal + NADH + H+ (R03012, EC 1.1.1.23). Catalysed by histidinol dehydrogenase: hisD-1 (IE4771_CH00648).
10) L-Histidinal => L-Histidine. L-Histidinal + H2O + NAD+ <=> L-Histidine + NADH + H+ (R01163, EC 1.1.1.23). Catalysed by histidinol dehydrogenase: hisD-1.

[Histidine degradation, histidine => N-formiminoglutamate => glutamate (module M00045, complete in this genome)]
1) L-Histidine => Urocanate. L-Histidine <=> Urocanate + Ammonia (R01168, EC 4.3.1.3). Catalysed by histidine ammonia-lyase: hutH-1 (IE4771_PC00072), hutH-2 (IE4771_PC00081), IE4771_CH00389.
2) Urocanate => 4-Imidazolone-5-propanoate. 4-Imidazolone-5-propanoate <=> Urocanate + H2O (R02914, EC 4.2.1.49). Catalysed by urocanate hydratase: hutU-2 (IE4771_PC00070), hutU-1 (IE4771_CH00384).
3) 4-Imidazolone-5-propanoate => N-Formimino-L-glutamate. 4-Imidazolone-5-propanoate + H2O <=> N-Formimino-L-glutamate (R02288, EC 3.5.2.7). Catalysed by imidazolonepropionase: hutI (IE4771_PC00073).
4) N-Formimino-L-glutamate => N-Formyl-L-glutamate. N-Formimino-L-glutamate + H2O <=> N-Formyl-L-glutamate + Ammonia (R02286, EC 3.5.3.13). Catalysed by formimidoylglutamate deiminase: hutF (IE4771_PC00074).
5) N-Formyl-L-glutamate => L-Glutamate. N-Formyl-L-glutamate + H2O <=> Formate + L-Glutamate (R00525, EC 3.5.1.68). Catalysed by N-formylglutamate deformylase: hutG (IE4771_PC00071).

[Further reactions]
- Imidazole-4-acetaldehyde => Imidazole-4-acetate. Imidazole-4-acetaldehyde + NAD+ + H2O <=> Imidazole-4-acetate + NADH + H+ (R04065, EC 1.2.1.3). Catalysed by aldehyde dehydrogenase (NAD+): IE4771_PD00350, IE4771_PD00611.
- N-Methylhistamine => Methylimidazole acetaldehyde. N-Methylhistamine + H2O + Oxygen <=> Methylimidazole acetaldehyde + Ammonia + Hydrogen peroxide (R04674, EC 1.4.3.4). Catalysed by monoamine oxidase: IE4771_PC00377.

[Modules complete in this genome]
- Histidine biosynthesis, PRPP => histidine (M00026)
- Histidine degradation, histidine => N-formiminoglutamate => glutamate (M00045)
